Cardiolipin Biosynthesis CL(20:4(5Z,8Z,11Z,14Z)/18:1(11Z)/22:5(7Z,10Z,13Z,16Z,19Z)/20:4(5Z,8Z,11Z,14Z)) (SMP0029650, PW030527)

Organism: Homo sapiens
Category: Metabolic

Summary
Cardiolipin (CL) is an important component of the inner mitochondrial membrane where it constitutes about 20% of the total lipid composition. It is essential for the optimal function of numerous enzymes that are involved in mitochondrial energy metabolism. (Wikipedia) Cardiolipin biosynthesis occurs mainly in the mitochondria, but there also exists an alternative synthesis route for CDP-diacylglycerol that takes place in the endoplasmic reticulum. This second route may supplement this pathway. All membrane-localized enzymes are coloured dark green in the image. First, dihydroxyacetone phosphate (or glycerone phosphate) from glycolysis is used by the cytosolic enzyme glycerol-3-phosphate dehydrogenase [NAD(+)] to synthesize sn-glycerol 3-phosphate. Second, the mitochondrial outer membrane enzyme glycerol-3-phosphate acyltransferase esterifies an acyl-group to the sn-1 position of sn-glycerol 3-phosphate to form 1-acyl-sn-glycerol 3-phosphate (lysophosphatidic acid or LPA). Third, the enzyme 1-acyl-sn-glycerol-3-phosphate acyltransferase converts LPA into phosphatidic acid (PA or 1,2-diacyl-sn-glycerol 3-phosphate) by esterifying an acyl-group to the sn-2 position of the glycerol backbone. PA is then transferred to the inner mitochondrial membrane to continue cardiolipin synthesis. Fourth, magnesium-dependent phosphatidate cytidylyltransferase catalyzes the conversion of PA into CDP-diacylglycerol. Fifth, CDP-diacylglycerol--glycerol-3-phosphate 3-phosphatidyltransferase synthesizes phosphatidylglycerophosphate (PGP). Sixth, phosphatidylglycerophosphatase and protein-tyrosine phosphatase dephosphorylates PGP to form phosphatidylglycerol (PG). Last, cardiolipin synthase catalyzes the synthesis of cardiolipin by transferring a phosphatidyl group from a second CDP-diacylglycerol to PG. It requires a divalent metal cation cofactor.

Reactions and transport
1. NADH + Dihydroxyacetone phosphate + Hydrogen Ion => NAD + Glycerol 3-phosphate; catalyst: Glycerol-3-phosphate dehydrogenase [NAD(+)], cytoplasmic (GPD1)
2. Arachidonyl-CoA + Glycerol 3-phosphate => Coenzyme A + LPA(20:4(5Z,8Z,11Z,14Z)/0:0); catalyst: Glycerol-3-phosphate acyltransferase 1, mitochondrial (GPAM)
3. LPA(20:4(5Z,8Z,11Z,14Z)/0:0) + cis-Vaccenoyl-CoA => Coenzyme A + PA(20:4(5Z,8Z,11Z,14Z)/18:1(11Z)); catalyst: 1-acyl-sn-glycerol-3-phosphate acyltransferase epsilon (AGPAT5)
4. Cytidine triphosphate + PA(20:4(5Z,8Z,11Z,14Z)/18:1(11Z)) => CDP-DG(20:4(5Z,8Z,11Z,14Z)/18:1(11Z)) + Pyrophosphate; catalyst: Phosphatidate cytidylyltransferase 2 (CDS2); EC 2.7.7.41
5. CDP-DG(20:4(5Z,8Z,11Z,14Z)/18:1(11Z)) + Glycerol 3-phosphate => Cytidine monophosphate + PGP(20:4(5Z,8Z,11Z,14Z)/18:1(11Z)); catalyst: CDP-diacylglycerol--glycerol-3-phosphate 3-phosphatidyltransferase, mitochondrial (PGS1); EC 2.7.8.5
6. Water + PGP(20:4(5Z,8Z,11Z,14Z)/18:1(11Z)) => Phosphate + PG(20:4(5Z,8Z,11Z,14Z)/18:1(11Z)); catalyst: Phosphatidylglycerophosphatase and protein-tyrosine phosphatase 1 (PTPMT1)
7. CDP-DG(22:5(7Z,10Z,13Z,16Z,19Z)/20:4(5Z,8Z,11Z,14Z)) + PG(20:4(5Z,8Z,11Z,14Z)/18:1(11Z)) => Cytidine monophosphate + CL(20:4(5Z,8Z,11Z,14Z)/18:1(11Z)/22:5(7Z,10Z,13Z,16Z,19Z)/20:4(5Z,8Z,11Z,14Z)); catalyst: Cardiolipin synthase (CRLS1)

Linked pathways
Glycolysis via Dihydroxyacetone phosphate

Proteins
Phosphatidate cytidylyltransferase 2 (CDS2, O95674); Cardiolipin synthase (CRLS1, Q9UJA2); CDP-diacylglycerol--glycerol-3-phosphate 3-phosphatidyltransferase, mitochondrial (PGS1, Q32NB8); Glycerol-3-phosphate acyltransferase 1, mitochondrial (GPAM, Q9HCL2); Glycerol-3-phosphate dehydrogenase [NAD(+)], cytoplasmic (GPD1, P21695); Phosphatidylglycerophosphatase and protein-tyrosine phosphatase 1 (PTPMT1, Q8WUK0); 1-acyl-sn-glycerol-3-phosphate acyltransferase epsilon (AGPAT5, Q9NUQ2)

Metabolites
Arachidonyl-CoA; CDP-DG(20:4(5Z,8Z,11Z,14Z)/18:1(11Z)); CDP-DG(22:5(7Z,10Z,13Z,16Z,19Z)/20:4(5Z,8Z,11Z,14Z)); CL(20:4(5Z,8Z,11Z,14Z)/18:1(11Z)/22:5(7Z,10Z,13Z,16Z,19Z)/20:4(5Z,8Z,11Z,14Z)); Coenzyme A; Cytidine monophosphate; Cytidine triphosphate; Dihydroxyacetone phosphate; Glycerol 3-phosphate; Hydrogen Ion; LPA(20:4(5Z,8Z,11Z,14Z)/0:0); NAD; NADH; PA(20:4(5Z,8Z,11Z,14Z)/18:1(11Z)); PG(20:4(5Z,8Z,11Z,14Z)/18:1(11Z)); PGP(20:4(5Z,8Z,11Z,14Z)/18:1(11Z)); Phosphate; Pyrophosphate; Water; cis-Vaccenoyl-CoA

References
PMID 16678169, PMID 21173190, PMID 22409430, PMID 18238778, PMID 16460752, PMID 24549054, PMID 7772607, PMID 14702039, PMID 17974005